One subsystem of AGORA2 Salmonella enterica subsp enterica serovar Typhi str CR0044, a genome-scale metabolic model of Salmonella enterica subsp enterica serovar Typhi str CR0044, version 2.01: 15 reactions and 17 genes.

- D-ribulose 5-phosphate(2-) -> 3,4-dihydroxy-2-butanone 4-phosphate + Formate + H+ in the cytosol. 3,4-Dihydroxy-2-butanone-4-phosphate synthase (EC 4.1.99.12), encoded by 1176488.3.894_6.peg.
- 4-(1-D-Ribitylamino)-5-aminouracil + 3,4-dihydroxy-2-butanone 4-phosphate -> 6,7-Dimethyl-8-(1-D-ribityl)lumazine + 2 H2O + phosphate in the cytosol. riboflavin synthase (EC 2.5.1.9), encoded by 1176488.3.1420_8.peg.
- 2 6,7-Dimethyl-8-(1-D-ribityl)lumazine -> 4-(1-D-Ribitylamino)-5-aminouracil + Riboflavin in the cytosol. riboflavin synthase (EC 2.5.1.9), encoded by 1176488.3.1003_10.peg.
- CTP + Riboflavin <-> CDP + FMN + H+ in the cytosol. CTP:riboflavin 5-phosphotransferase, encoded by WP_000706461.1.
- FMN + H2O -> phosphate + Riboflavin in the cytosol. Acid Phosphatase (FMN) (EC 3.1.3.2), encoded by WP_000217910.1 or WP_000985571.1.
- ATP + Riboflavin -> ADP + FMN + H+ in the cytosol. Riboflavin Kinase (EC 2.7.1.26), encoded by 1176488.3.4568_19_17.peg.
- ATP + FMN + H+ -> FAD + Diphosphate in the cytosol. FMN Adenylyltransferase (EC 2.7.7.2), encoded by 1176488.3.4568_19_17.peg.
- 2,5-Diamino-6-(ribosylamino)-4-(3H)-pyrimidinone 5-phosphate + H2O + H+ -> 5-Amino-6-(5-phosphoribosylamino)uracil + Ammonium in the cytosol. diaminohydroxyphosphoribosylaminopryrimidine deaminase (25drapp) (EC 3.5.4.26), encoded by 1176488.3.1419_2_5.peg.
- 5-Amino-6-(5-phosphoribosylamino)uracil + H+ + NADPH -> 5-Amino-6-(5-phosphoribitylamino)uracil + NADP+ in the cytosol. 5-amino-6-(5-phosphoribosylamino)uracil reductase (EC 1.1.1.193), encoded by 1176488.3.1419_2_5.peg.
- 5-Amino-6-(5-phosphoribitylamino)uracil + H2O -> 4-(1-D-Ribitylamino)-5-aminouracil + phosphate in the cytosol. pyrimidine phosphatase (EC 3.1.3.-), encoded by WP_000840119.1.
- 4 Fe2+ + 4 H+ + O2 -> 4 Fe3+ + 2 H2O in the cytosol. Ferroxidase (EC 1.16.3.1), encoded by Y3Y_RS0119380.
- GTP + 3 H2O -> 2,5-Diamino-6-hydroxy-4-(5-phosphoribosylamino)-pyrimidine + Formate + 2 H+ + Diphosphate in the cytosol. GTP cyclohydrolase II (EC 3.5.4.25), encoded by 1176488.3.2946.peg.
- 2,5-Diamino-6-hydroxy-4-(5-phosphoribosylamino)-pyrimidine + H2O + H+ -> 5-Amino-6-(5-phosphoribosylamino)uracil + Ammonium in the cytosol. diaminohydroxyphosphoribosylaminopyrimidine deaminase (EC 3.5.4.26), encoded by Y3Y_RS0106955 and Y3Y_RS0106955.
- ATP + GTP -> AMP + Guanosine 3-diphosphate 5-triphosphate + H+ in the cytosol. GTP diphosphokinase (EC 2.7.6.5), encoded by Y3Y_RS0112830 or Y3Y_RS0100340.
- H2O + NMN -> phosphate + N-Ribosylnicotinamide in the cytosol. 5-Nucleotidase (dTMP) (EC 3.1.3.35, 3.1.3.5, 3.1.3.89), encoded by (Y3Y_RS0105425 or Y3Y_RS0122860) or Y3Y_RS0110085.

Genes: WP_000217910.1, WP_000985571.1, 1176488.3.1419_2_5.peg, 1176488.3.894_6.peg, Y3Y_RS0106955, Y3Y_RS0119380, 1176488.3.4568_19_17.peg, 1176488.3.2946.peg, Y3Y_RS0112830, Y3Y_RS0100340, Y3Y_RS0105425, Y3Y_RS0122860, Y3Y_RS0110085, WP_000840119.1, WP_000706461.1, 1176488.3.1420_8.peg, 1176488.3.1003_10.peg

Subsystem: Vitamin B2 metabolism